One subsystem of ecModel_batch (SysBioChalmers/EnzymeConstrained_humanModels), a genome-scale metabolic model of Homo sapiens: 70 reactions and 32 genes.

- 2-oxobutyrate [mitochondria] + CoA [mitochondria] + NAD+ [mitochondria] + 4.8393e-07 prot_P09622 [extracellular] + 4.8393e-07 prot_P11182 [extracellular] + 4.8393e-07 prot_P12694 [extracellular] + 4.8393e-07 prot_P21953 [extracellular] => CO2 [mitochondria] + NADH [mitochondria] + propanoyl-CoA [mitochondria]. (No1), encoded by BCKDHB and DLD and DBT and BCKDHA.
- FAD + propanoyl-CoA => pmet_HMR_3212 in the mitochondria. (arm), encoded by ACAD10 or ACADM or ACADS or ACAD8 or ACAD9 or ACADSB or ACAD11.
- pmet_HMR_3212 [mitochondria] + 2.8637e-08 prot_Q6JQN1 [extracellular] => acrylyl-CoA [mitochondria] + FADH2 [mitochondria]. (No1), encoded by ACAD10.
- acrylyl-CoA + FADH2 => pmet_HMR_3212_REV in the mitochondria. (reversible) (arm), encoded by ACAD10 or ACADM or ACADS or ACAD8 or ACAD9 or ACADSB or ACAD11.
- 2.8637e-08 prot_Q6JQN1 [extracellular] + pmet_HMR_3212_REV [mitochondria] => FAD [mitochondria] + propanoyl-CoA [mitochondria]. (reversible) (No1), encoded by ACAD10.
- AMP [mitochondria] + PPi [mitochondria] + propanoyl-CoA [mitochondria] + 2.9551e-08 prot_Q9NR19 [extracellular] => ATP [mitochondria] + CoA [mitochondria] + propanoate [mitochondria]. (No1), encoded by ACSS2.
- ATP [mitochondria] + H+ [mitochondria] + propanoate [mitochondria] + 2.7612e-06 prot_Q9NR19 [extracellular] => PPi [mitochondria] + propinol adenylate [mitochondria]. (No1), encoded by ACSS2.
- PPi [mitochondria] + propinol adenylate [mitochondria] + 2.9551e-08 prot_Q9NR19 [extracellular] => ATP [mitochondria] + H+ [mitochondria] + propanoate [mitochondria]. (reversible) (No1), encoded by ACSS2.
- ATP [mitochondria] + CoA [mitochondria] + propanoate [mitochondria] + 1.917e-06 prot_Q9NR19 [extracellular] => AMP [mitochondria] + PPi [mitochondria] + propanoyl-CoA [mitochondria]. (reversible) (No1), encoded by ACSS2.
- 2 propanoyl-CoA [mitochondria] + 3.0864e-07 prot_P24752 [extracellular] => CoA [mitochondria] + 2-Methyl-3-Oxo-Valeryl Coenzyme A [mitochondria]. Formation of 2-Methyl-3-Oxo-Valeryl Coa (No1), encoded by ACAT1.
- CoA [mitochondria] + 2-Methyl-3-Oxo-Valeryl Coenzyme A [mitochondria] + 9.4162e-06 prot_P24752 [extracellular] => 2 propanoyl-CoA [mitochondria]. Formation of 2-Methyl-3-Oxo-Valeryl Coa (reversible) (No1), encoded by ACAT1.
- 1.4468e-05 prot_P11310 [extracellular] + pmet_HMR_3212_REV [mitochondria] => FAD [mitochondria] + propanoyl-CoA [mitochondria]. (reversible) (No2), encoded by ACADM.
- 6.825e-06 prot_P16219 [extracellular] + pmet_HMR_3212_REV [mitochondria] => FAD [mitochondria] + propanoyl-CoA [mitochondria]. (reversible) (No3), encoded by ACADS.
- 2.8637e-08 prot_Q9UKU7 [extracellular] + pmet_HMR_3212_REV [mitochondria] => FAD [mitochondria] + propanoyl-CoA [mitochondria]. (reversible) (No4), encoded by ACAD8.
- 2.8637e-08 prot_Q9H845 [extracellular] + pmet_HMR_3212_REV [mitochondria] => FAD [mitochondria] + propanoyl-CoA [mitochondria]. (reversible) (No5), encoded by ACAD9.
- 6.825e-06 prot_P45954 [extracellular] + pmet_HMR_3212_REV [mitochondria] => FAD [mitochondria] + propanoyl-CoA [mitochondria]. (reversible) (No6), encoded by ACADSB.
- 2.8637e-08 prot_Q709F0 [extracellular] + pmet_HMR_3212_REV [mitochondria] => FAD [mitochondria] + propanoyl-CoA [mitochondria]. (reversible) (No7), encoded by ACAD11.
- pmet_HMR_3212 [mitochondria] + 1.4468e-05 prot_P11310 [extracellular] => acrylyl-CoA [mitochondria] + FADH2 [mitochondria]. (No2), encoded by ACADM.
- pmet_HMR_3212 [mitochondria] + 6.825e-06 prot_P16219 [extracellular] => acrylyl-CoA [mitochondria] + FADH2 [mitochondria]. (No3), encoded by ACADS.
- pmet_HMR_3212 [mitochondria] + 2.8637e-08 prot_Q9UKU7 [extracellular] => acrylyl-CoA [mitochondria] + FADH2 [mitochondria]. (No4), encoded by ACAD8.
- pmet_HMR_3212 [mitochondria] + 2.8637e-08 prot_Q9H845 [extracellular] => acrylyl-CoA [mitochondria] + FADH2 [mitochondria]. (No5), encoded by ACAD9.
- pmet_HMR_3212 [mitochondria] + 6.825e-06 prot_P45954 [extracellular] => acrylyl-CoA [mitochondria] + FADH2 [mitochondria]. (No6), encoded by ACADSB.
- pmet_HMR_3212 [mitochondria] + 2.8637e-08 prot_Q709F0 [extracellular] => acrylyl-CoA [mitochondria] + FADH2 [mitochondria]. (No7), encoded by ACAD11.
- H+ [cytosol] + malonyl-CoA [cytosol] + 2.0576e-06 prot_O95822 [extracellular] => acetyl-CoA [cytosol] + CO2 [cytosol]. (No1), encoded by MLYCD.
- H+ [peroxisome] + malonyl-CoA [peroxisome] + 2.0576e-06 prot_O95822 [extracellular] => acetyl-CoA [peroxisome] + CO2 [peroxisome]. (No1), encoded by MLYCD.
- 2 H+ + malonyl-CoA + NADPH => H2O + NADP+ + 3-oxopropionyl-CoA in the mitochondria. 3-Oxopropionyl Coenzyme A:NAD+ Oxidoreductase, no gene assigned.
- H2O + NADP+ + 3-oxopropionyl-CoA => 2 H+ + malonyl-CoA + NADPH in the mitochondria. (reversible), no gene assigned.
- H+ [mitochondria] + malonyl-CoA [mitochondria] + 2.0576e-06 prot_O95822 [extracellular] => acetyl-CoA [mitochondria] + CO2 [mitochondria]. (No1), encoded by MLYCD.
- H+ + NADPH + 3-oxopropionyl-CoA => pmet_HMR_9804_REV in the mitochondria. (reversible) (arm), encoded by HSD17B14 or HSD3B7 or DHRS2 or HTATIP2 or RDH10 or CBR4 or CTBP1 or RDH13 or BDH2 or HSD11B1L or WWOX or ADH5 or HSD17B11 or HSD17B8 or RDH14.
- 1.5518e-06 prot_Q9BPX1 [extracellular] + pmet_HMR_9804_REV [mitochondria] => 3-hydroxypropionyl-CoA [mitochondria] + NADP+ [mitochondria]. (reversible) (No1), encoded by HSD17B14.
- 3-hydroxypropionyl-CoA [mitochondria] + H2O [mitochondria] + 9.838e-07 prot_Q6NVY1 [extracellular] => CoA [mitochondria] + H+ [mitochondria] + hydracrylate [mitochondria]. (No1), encoded by HIBCH.
- hydracrylate [mitochondria] + NAD+ [mitochondria] + 7.8006e-07 prot_Q15392 [extracellular] => 3-oxopropanoate [mitochondria] + H+ [mitochondria] + NADH [mitochondria]. (No1), encoded by DHCR24.
- 3-oxopropanoate [mitochondria] + CoA [mitochondria] + NAD+ [mitochondria] + 2.2046e-05 prot_Q02252 [extracellular] => acetyl-CoA [mitochondria] + CO2 [mitochondria] + NADH [mitochondria]. (No1), encoded by ALDH6A1.
- 3-hydroxypropionyl-CoA + NADP+ => pmet_HMR_9804 in the mitochondria. (arm), encoded by HSD17B14 or HSD3B7 or DHRS2 or HTATIP2 or RDH10 or CBR4 or CTBP1 or RDH13 or BDH2 or HSD11B1L or WWOX or ADH5 or HSD17B11 or HSD17B8 or RDH14.
- pmet_HMR_9804 [mitochondria] + 1.1067e-06 prot_Q9BPX1 [extracellular] => H+ [mitochondria] + NADPH [mitochondria] + 3-oxopropionyl-CoA [mitochondria]. (No1), encoded by HSD17B14.
- pmet_HMR_9804 [mitochondria] + 0.0015753 prot_Q9H2F3 [extracellular] => H+ [mitochondria] + NADPH [mitochondria] + 3-oxopropionyl-CoA [mitochondria]. (No2), encoded by HSD3B7.
- pmet_HMR_9804 [mitochondria] + 1.1067e-06 prot_Q13268 [extracellular] => H+ [mitochondria] + NADPH [mitochondria] + 3-oxopropionyl-CoA [mitochondria]. (No3), encoded by DHRS2.
- pmet_HMR_9804 [mitochondria] + 1.1067e-06 prot_Q9BUP3 [extracellular] => H+ [mitochondria] + NADPH [mitochondria] + 3-oxopropionyl-CoA [mitochondria]. (No4), encoded by HTATIP2.
- pmet_HMR_9804 [mitochondria] + 0.15432 prot_Q8IZV5 [extracellular] => H+ [mitochondria] + NADPH [mitochondria] + 3-oxopropionyl-CoA [mitochondria]. (No5), encoded by RDH10.
- pmet_HMR_9804 [mitochondria] + 1.1067e-06 prot_Q8N4T8 [extracellular] => H+ [mitochondria] + NADPH [mitochondria] + 3-oxopropionyl-CoA [mitochondria]. (No6), encoded by CBR4.
- pmet_HMR_9804 [mitochondria] + 1.1067e-06 prot_Q13363 [extracellular] => H+ [mitochondria] + NADPH [mitochondria] + 3-oxopropionyl-CoA [mitochondria]. (No7), encoded by CTBP1.
- pmet_HMR_9804 [mitochondria] + 1.1067e-06 prot_Q8NBN7 [extracellular] => H+ [mitochondria] + NADPH [mitochondria] + 3-oxopropionyl-CoA [mitochondria]. (No8), encoded by RDH13.
- pmet_HMR_9804 [mitochondria] + 0.00054825 prot_Q9BUT1 [extracellular] => H+ [mitochondria] + NADPH [mitochondria] + 3-oxopropionyl-CoA [mitochondria]. (No9), encoded by BDH2.
- pmet_HMR_9804 [mitochondria] + 1.1067e-06 prot_Q7Z5J1 [extracellular] => H+ [mitochondria] + NADPH [mitochondria] + 3-oxopropionyl-CoA [mitochondria]. (No10), encoded by HSD11B1L.
- pmet_HMR_9804 [mitochondria] + 1.1067e-06 prot_Q9NZC7 [extracellular] => H+ [mitochondria] + NADPH [mitochondria] + 3-oxopropionyl-CoA [mitochondria]. (No11), encoded by WWOX.
- 9.812e-07 prot_P11766 [extracellular] + pmet_HMR_9804 [mitochondria] => H+ [mitochondria] + NADPH [mitochondria] + 3-oxopropionyl-CoA [mitochondria]. (No12), encoded by ADH5.
- pmet_HMR_9804 [mitochondria] + 4.7893e-05 prot_Q8NBQ5 [extracellular] => H+ [mitochondria] + NADPH [mitochondria] + 3-oxopropionyl-CoA [mitochondria]. (No13), encoded by HSD17B11.
- pmet_HMR_9804 [mitochondria] + 4.7893e-05 prot_Q92506 [extracellular] => H+ [mitochondria] + NADPH [mitochondria] + 3-oxopropionyl-CoA [mitochondria]. (No14), encoded by HSD17B8.
- pmet_HMR_9804 [mitochondria] + 1.1067e-06 prot_Q9HBH5 [extracellular] => H+ [mitochondria] + NADPH [mitochondria] + 3-oxopropionyl-CoA [mitochondria]. (No15), encoded by RDH14.
- 0.0015753 prot_Q9H2F3 [extracellular] + pmet_HMR_9804_REV [mitochondria] => 3-hydroxypropionyl-CoA [mitochondria] + NADP+ [mitochondria]. (reversible) (No2), encoded by HSD3B7.
- 1.5518e-06 prot_Q13268 [extracellular] + pmet_HMR_9804_REV [mitochondria] => 3-hydroxypropionyl-CoA [mitochondria] + NADP+ [mitochondria]. (reversible) (No3), encoded by DHRS2.
- 1.5518e-06 prot_Q9BUP3 [extracellular] + pmet_HMR_9804_REV [mitochondria] => 3-hydroxypropionyl-CoA [mitochondria] + NADP+ [mitochondria]. (reversible) (No4), encoded by HTATIP2.
- 0.50505 prot_Q8IZV5 [extracellular] + pmet_HMR_9804_REV [mitochondria] => 3-hydroxypropionyl-CoA [mitochondria] + NADP+ [mitochondria]. (reversible) (No5), encoded by RDH10.
- 1.5518e-06 prot_Q8N4T8 [extracellular] + pmet_HMR_9804_REV [mitochondria] => 3-hydroxypropionyl-CoA [mitochondria] + NADP+ [mitochondria]. (reversible) (No6), encoded by CBR4.
- 1.5518e-06 prot_Q13363 [extracellular] + pmet_HMR_9804_REV [mitochondria] => 3-hydroxypropionyl-CoA [mitochondria] + NADP+ [mitochondria]. (reversible) (No7), encoded by CTBP1.
- 1.5518e-06 prot_Q8NBN7 [extracellular] + pmet_HMR_9804_REV [mitochondria] => 3-hydroxypropionyl-CoA [mitochondria] + NADP+ [mitochondria]. (reversible) (No8), encoded by RDH13.
- 0.00054825 prot_Q9BUT1 [extracellular] + pmet_HMR_9804_REV [mitochondria] => 3-hydroxypropionyl-CoA [mitochondria] + NADP+ [mitochondria]. (reversible) (No9), encoded by BDH2.
- 1.5518e-06 prot_Q7Z5J1 [extracellular] + pmet_HMR_9804_REV [mitochondria] => 3-hydroxypropionyl-CoA [mitochondria] + NADP+ [mitochondria]. (reversible) (No10), encoded by HSD11B1L.
- 1.5518e-06 prot_Q9NZC7 [extracellular] + pmet_HMR_9804_REV [mitochondria] => 3-hydroxypropionyl-CoA [mitochondria] + NADP+ [mitochondria]. (reversible) (No11), encoded by WWOX.
- 5.7774e-08 prot_P11766 [extracellular] + pmet_HMR_9804_REV [mitochondria] => 3-hydroxypropionyl-CoA [mitochondria] + NADP+ [mitochondria]. (reversible) (No12), encoded by ADH5.
- 4.7893e-05 prot_Q8NBQ5 [extracellular] + pmet_HMR_9804_REV [mitochondria] => 3-hydroxypropionyl-CoA [mitochondria] + NADP+ [mitochondria]. (reversible) (No13), encoded by HSD17B11.
- 4.7893e-05 prot_Q92506 [extracellular] + pmet_HMR_9804_REV [mitochondria] => 3-hydroxypropionyl-CoA [mitochondria] + NADP+ [mitochondria]. (reversible) (No14), encoded by HSD17B8.
- 1.5518e-06 prot_Q9HBH5 [extracellular] + pmet_HMR_9804_REV [mitochondria] => 3-hydroxypropionyl-CoA [mitochondria] + NADP+ [mitochondria]. (reversible) (No15), encoded by RDH14.
- AMP [cytosol] + PPi [cytosol] + propanoyl-CoA [cytosol] + 2.9551e-08 prot_Q9NR19 [extracellular] => ATP [cytosol] + CoA [cytosol] + propanoate [cytosol]. (No1), encoded by ACSS2.
- ATP [cytosol] + H+ [cytosol] + propanoate [cytosol] + 2.7612e-06 prot_Q9NR19 [extracellular] => PPi [cytosol] + propinol adenylate [cytosol]. (No1), encoded by ACSS2.
- CoA [cytosol] + propinol adenylate [cytosol] + 1.917e-06 prot_Q9NR19 [extracellular] => AMP [cytosol] + H+ [cytosol] + propanoyl-CoA [cytosol]. (reversible) (No1), encoded by ACSS2.
- AMP [cytosol] + H+ [cytosol] + propanoyl-CoA [cytosol] + 2.9551e-08 prot_Q9NR19 [extracellular] => CoA [cytosol] + propinol adenylate [cytosol]. (No1), encoded by ACSS2.
- PPi [cytosol] + propinol adenylate [cytosol] + 2.9551e-08 prot_Q9NR19 [extracellular] => ATP [cytosol] + H+ [cytosol] + propanoate [cytosol]. (reversible) (No1), encoded by ACSS2.
- ATP [cytosol] + CoA [cytosol] + propanoate [cytosol] + 1.917e-06 prot_Q9NR19 [extracellular] => ADP [cytosol] + Pi [cytosol] + propanoyl-CoA [cytosol]. Acetate Coenzyme A Ligase (ADP-Forming) (No1), encoded by ACSS2.
- ATP [cytosol] + CoA [cytosol] + propanoate [cytosol] + 1.917e-06 prot_Q9NR19 [extracellular] => AMP [cytosol] + PPi [cytosol] + propanoyl-CoA [cytosol]. (reversible) (No1), encoded by ACSS2.

Subsystem: Propanoate metabolism